One subsystem of SRR9275004.asm1 (Gibbons-Lab/2021_microbiome_course_data), a genome-scale metabolic model of an organism or community that the file does not name: 4 reactions and 2 genes.
The model file names no subsystems; reactions are grouped by the subsystem or pathway that their identifiers have in BiGG, VMH, KEGG or MetaCyc, so a group may be only a fragment of its pathway.

1. Benzyl alcohol dehydrogenase, EC 1.1.1.1, 1.1.1.21, 1.1.1.90
   Benzyl alcohol + NAD+ <-> Benzaldehyde + H+ + NADH  (cytosol)
   Genes: k141_71_158
   KEGG R01487, R01763; MetaNetX MNXR96362

2. 2-[hydroxy(phenyl)methyl]-succinyl-CoA dehydrogenase
   (Hydroxymethylphenyl)succinyl-CoA + NAD+ <-> H+ + NADH + O-Succinylbenzoyl-CoA  (cytosol)
   Genes: k141_33_157
   MetaNetX MNXR100668

3. Benzoylsuccinyl-CoA thiolase
   CoA + 4 H+ + O-Succinylbenzoyl-CoA <-> Benzoyl-CoA + Succinyl-CoA  (cytosol)
   MetaNetX MNXR96324

4. Succinyl:benzoate CoA transferase
   Benzoate + 4 H+ + Succinyl-CoA <-> Benzoyl-CoA + Succinate  (cytosol)
   MetaNetX MNXR104614

Subsystem: Aromatic Compound degradation